Arginine and proline metabolism in Campylobacter jejuni subsp. jejuni str. RM3420
Subsystem of 1340842.3 (emmamglass/PATHGENN), a genome-scale metabolic model of Campylobacter jejuni subsp. jejuni str. RM3420. It holds 23 reactions and 20 genes.
The model file names no subsystems; reactions are grouped by the subsystem or pathway that their identifiers have in BiGG, VMH, KEGG or MetaCyc, so a group may be only a fragment of its pathway.
The model names genes by KEGG entries, such as cjj:CJJ81176_0783. These are probably homologs, not this organism's own genes.

- 2-Oxoglutarate + (2S,4R)-2-amino-4-hydroxypentanedioate <-> (2R)-2-hydroxy-4-oxopentanedioate + L-Glutamate in the cytosol. L-erythro-4-Hydroxyglutamate:2-oxoglutarate aminotransferase (EC 2.6.1.1, 2.6.1.23), encoded by cjj:CJJ81176_0783.
- L-Glutamate5-semialdehyde + H2O + NAD <-> NADH + L-Glutamate + 2 H+ in the cytosol. L-Glutamate 5-semialdehyde:NAD+ oxidoreductase (EC 1.2.1.88, 1.5.1.12), encoded by cjj:CJJ81176_1495.
- N-Acetylornithine + 2-Oxoglutarate <-> L-Glutamate + 2-Acetamido-5-oxopentanoate in the cytosol. 2-N-acetyl-L-ornithine:2-oxoglutarate 5-aminotransferase (EC 2.6.1.11), encoded by cjj:CJJ81176_0252.
- ATP + L-Glutamate <-> L-Glutamyl 5-phosphate + ADP in the cytosol. ATP-L-glutamate 5-phosphotransferase (EC 2.7.2.11), encoded by cje:Cj0097.
- NADPH + H+ + L-Glutamyl 5-phosphate -> NADP + Phosphate + L-Glutamate5-semialdehyde in the cytosol. Glutamate-5-Semialdehyde Dehydrogenase, Glyoxysome (EC 1.2.1.41), encoded by cjz:M635_07135.
- Acetyl-CoA + L-Glutamate -> CoA + H+ + N-Acetyl-L-glutamate in the cytosol. Amino-Acid N-Acetyltransferase (EC 2.3.1.1), encoded by cjj:CJJ81176_0250.
- N-Acetyl-L-glutamate + ATP <-> ADP + n-acetylglutamyl-phosphate in the cytosol. ACETYLGLUTKIN-RXN (EC 2.7.2.8), encoded by cjj:CJJ81176_0251.
- n-acetylglutamyl-phosphate + NADPH + H+ <-> 2-Acetamido-5-oxopentanoate + NADP + Phosphate in the cytosol. N-Acetyl-G-Glutamyl-Phosphate Reductase, Irreversible, Mitochondrial (EC 1.2.1.38), encoded by cjs:CJS3_0213.
- L-Arginine + H+ <-> Agmatine + CO2 in the cytosol. ARGDC (EC 4.1.1.19), encoded by cjj:CJJ81176_0785.
- H2O + Agmatine -> N-Carbamoylputrescine + NH3 in the cytosol. AGMATINE-DEIMINASE-RXN (EC 3.5.3.12), encoded by cje:Cj0949c.
- N-Carbamoylputrescine + H2O + 2 H+ -> CO2 + NH3 + Putrescine in the cytosol. N-Carbamoylputrescine amidohydrolase (EC 3.5.1.53), encoded by cju:C8J_0890.
- Putrescine + Acetyl-CoA -> N-Acetylputrescine + CoA + H+ in the cytosol. Acetyl-Coa:Putrescine N-Acetyltransferase (EC 2.3.1.57), encoded by fnu:FN1057.
- 4-Hydroxy-L-glutamate + NADH + 2 H+ <-> L-4-Hydroxyglutamatesemialdehyde + H2O + NAD in the cytosol. L-erythro-4-Hydroxyglutamate:NAD+ oxidoreductase (EC 1.5.1.12, 1.5.99.8), encoded by cjj:CJJ81176_1495.
- (2S)-2-amino-5-[(3-aminopropyl)amino]pentanoate + H+ -> Spermidine + CO2 in the cytosol. carboxyspermidine carboxy-lyase (spermidine-forming) (EC 4.1.1.-, 4.1.1.96), encoded by cju:C8J_1418.
- (2S)-2-amino-4-[(3-aminopropyl)amino]butanoate + H+ -> Bis(3-aminopropyl)amine + CO2 in the cytosol. carboxynorspermidine carboxy-lyase (norspermidine-forming) (EC 4.1.1.-, 4.1.1.96), encoded by cju:C8J_1418.
- 4-Guanidinobutanamide + H2O -> 4-Guanidinobutanoate + NH3 in the cytosol. 4-Guanidinobutanamide amidohydrolase (EC 3.5.1.4), encoded by lagg:B0E33_10030 or vei:Veis_0353.
- Ornithine + Carbamoylphosphate -> Citrulline + Phosphate + H+ in the cytosol. Carbamoyl-phosphate:L-ornithine carbamoyltransferase (EC 2.1.3.3), encoded by cjj:CJJ81176_1012.
- L-Proline -> D-Proline in the cytosol. Proline Racemase (EC 5.1.1.4), encoded by hdi:HDIA_0807.
- NADP + L-Proline <-> NADPH + 2 H+ + 1-Pyrroline-5-carboxylate in the cytosol. 1-pyrroline-5-carboxylate reductase (EC 1.5.1.2), encoded by cjq:UC78_1034.
- NAD + L-Proline <-> NADH + 2 H+ + 1-Pyrroline-5-carboxylate in the cytosol. 1-pyrroline-5-carboxylate reductase (EC 1.5.1.2), encoded by cjq:UC78_1034.
- trans-4-Hydroxy-L-proline + NAD <-> 3-Hydroxy-L-1-pyrroline-5-carboxylate + NADH + 2 H+ in the cytosol. HPROa (EC 1.5.1.2), encoded by cjq:UC78_1034.
- NADP + trans-4-Hydroxy-L-proline <-> NADPH + 2 H+ + 3-Hydroxy-L-1-pyrroline-5-carboxylate in the cytosol. L-hydroxyproline dehydrogenase (NADP) (EC 1.5.1.2), encoded by cjq:UC78_1034.
- Allophanate + H2O + 3 H+ -> 2 CO2 + 2 NH3 in the cytosol. Urea-1-carboxylate amidohydrolase (EC 3.5.1.54), encoded by acb:A1S_1269 or rru:Rru_A1505.